Pathway: Protein export - Burkholderia plantarii PG1
KEGG pathway bgp03060
Organism: Burkholderia plantarii PG1 (Prokaryotes > Bacteria > Betaproteobacteria > Burkholderia)
Derived from the reference map by orthology, which does not show that the pathway is active here.
Class: Genetic Information Processing > Folding, sorting and degradation

[Genes]
* secY (BGL_1c02740): preprotein translocase, subunit SecY [K03076]
* secE (BGL_1c02390): preprotein translocase, SecE subunit [K03073]
* secG (BGL_1c27760): preprotein translocase, SecG subunit [K03075]
* secD (BGL_1c05890): protein-export membrane protein SecD [K03072]
* secF (BGL_1c05880): protein-export membrane protein SecF [K03074]
* yajC (BGL_1c05900): preprotein translocase, subunit YajC [K03210]
* oxaA (BGL_1c36280): inner menbrane protein OxaA/YidC [K03217]
* secA (BGL_1c04580): preprotein translocase, subunit SecA [K03070; EC 7.4.2.8]
* secB (BGL_1c33520): preprotein translocase, SecB subunit [K03071]
* BGL_1c04800: signal recognition particle subunit SRP54 [K03106; EC 3.6.5.4]
* ftsY (BGL_1c33100): signal recognition particle-docking protein FtsY [K03110]
* tatA1 (BGL_1c03360): twin-arginine translocation protein TatA [K03116]
* tatA2 (BGL_1c07870): twin-arginine translocation protein, TatA/E family [K03116]
* tatB (BGL_1c03370): twin-arginine translocation protein TatB [K03117]
* tatC (BGL_1c03380): twin arginine-targeting translocase TatC [K03118]
* lepB (BGL_1c10000): signal peptidase LepB [K03100; EC 3.4.21.89]
* lepB (BGL_2c26430): signal peptidase LepB [K03100; EC 3.4.21.89]
* lspA (BGL_1c30200): lipoprotein signal peptidase LspA [K03101; EC 3.4.23.36]
